Cardiolipin Biosynthesis CL(i-13:0/i-19:0/i-13:0/i-22:0) (SMP0059321, PW060260)

Organism: Homo sapiens
Category: Disease

Summary:
Cardiolipin (CL) is an important component of the inner mitochondrial membrane where it constitutes about 20% of the total lipid composition. It is essential for the optimal function of numerous enzymes that are involved in mitochondrial energy metabolism. (Wikipedia) Cardiolipin biosynthesis occurs mainly in the mitochondria, but there also exists an alternative synthesis route for CDP-diacylglycerol that takes place in the endoplasmic reticulum. This second route may supplement this pathway. All membrane-localized enzymes are coloured dark green in the image. First, dihydroxyacetone phosphate (or glycerone phosphate) from glycolysis is used by the cytosolic enzyme glycerol-3-phosphate dehydrogenase [NAD(+)] to synthesize sn-glycerol 3-phosphate. Second, the mitochondrial outer membrane enzyme glycerol-3-phosphate acyltransferase esterifies an acyl-group to the sn-1 position of sn-glycerol 3-phosphate to form 1-acyl-sn-glycerol 3-phosphate (lysophosphatidic acid or LPA). Third, the enzyme 1-acyl-sn-glycerol-3-phosphate acyltransferase converts LPA into phosphatidic acid (PA or 1,2-diacyl-sn-glycerol 3-phosphate) by esterifying an acyl-group to the sn-2 position of the glycerol backbone. PA is then transferred to the inner mitochondrial membrane to continue cardiolipin synthesis. Fourth, magnesium-dependent phosphatidate cytidylyltransferase catalyzes the conversion of PA into CDP-diacylglycerol. Fifth, CDP-diacylglycerol--glycerol-3-phosphate 3-phosphatidyltransferase synthesizes phosphatidylglycerophosphate (PGP). Sixth, phosphatidylglycerophosphatase and protein-tyrosine phosphatase dephosphorylates PGP to form phosphatidylglycerol (PG). Last, cardiolipin synthase catalyzes the synthesis of cardiolipin by transferring a phosphatidyl group from a second CDP-diacylglycerol to PG. It requires a divalent metal cation cofactor. Newly synthesized cardiolipins undergo remodeling, a process carried out by the enzyme tafazzin. A mutated tafazzin gene disrupts this post-synthetic remodeling and causes Barth syndrome (BTHS), an X-linked human disease (PMID: 16973164). BTHS patients seem to lack acyl specificity and consequently, many potential cardiolipin species can exist (PMID: 16226238).

Reactions and transport:
1. NADH + Dihydroxyacetone phosphate + Hydrogen Ion => NAD + Glycerol 3-phosphate; catalyst: Glycerol-3-phosphate dehydrogenase [NAD(+)], cytoplasmic (GPD1)
2. Isotridecanoyl-CoA + Glycerol 3-phosphate => Coenzyme A + LPA(i-13:0/0:0); catalyst: Glycerol-3-phosphate acyltransferase 1, mitochondrial (GPAM)
3. LPA(i-13:0/0:0) + Isononadecanoyl-CoA => Coenzyme A + PA(i-13:0/i-19:0); catalyst: 1-acyl-sn-glycerol-3-phosphate acyltransferase epsilon (AGPAT5)
4. Cytidine triphosphate + PA(i-13:0/i-19:0) => CDP-DG(i-13:0/i-19:0) + Pyrophosphate; catalyst: Phosphatidate cytidylyltransferase 2 (CDS2); EC 2.7.7.41
5. CDP-DG(i-13:0/i-19:0) + Glycerol 3-phosphate => PGP(i-13:0/i-19:0) + Cytidine monophosphate; catalyst: CDP-diacylglycerol--glycerol-3-phosphate 3-phosphatidyltransferase, mitochondrial (PGS1); EC 2.7.8.5
6. PGP(i-13:0/i-19:0) + Water => PG(i-13:0/i-19:0) + Phosphate; catalyst: Phosphatidylglycerophosphatase and protein-tyrosine phosphatase 1 (PTPMT1)
7. CDP-DG(i-13:0/i-22:0) + PG(i-13:0/i-19:0) => Cytidine monophosphate + CL(i-13:0/i-19:0/i-13:0/i-22:0); catalyst: Cardiolipin synthase (CRLS1)

Linked pathways:
Glycolysis via Dihydroxyacetone phosphate

Proteins:
Phosphatidate cytidylyltransferase 2 (CDS2, O95674); Cardiolipin synthase (CRLS1, Q9UJA2); CDP-diacylglycerol--glycerol-3-phosphate 3-phosphatidyltransferase, mitochondrial (PGS1, Q32NB8); Glycerol-3-phosphate acyltransferase 1, mitochondrial (GPAM, Q9HCL2); Glycerol-3-phosphate dehydrogenase [NAD(+)], cytoplasmic (GPD1, P21695); Phosphatidylglycerophosphatase and protein-tyrosine phosphatase 1 (PTPMT1, Q8WUK0); 1-acyl-sn-glycerol-3-phosphate acyltransferase epsilon (AGPAT5, Q9NUQ2)

Metabolites:
CDP-DG(i-13:0/i-19:0); CDP-DG(i-13:0/i-22:0); CL(i-13:0/i-19:0/i-13:0/i-22:0); Coenzyme A; Cytidine monophosphate; Cytidine triphosphate; Dihydroxyacetone phosphate; Glycerol 3-phosphate; Hydrogen Ion; Isononadecanoyl-CoA; Isotridecanoyl-CoA; LPA(i-13:0/0:0); NAD; NADH; PA(i-13:0/i-19:0); PG(i-13:0/i-19:0); PGP(i-13:0/i-19:0); Phosphate; Pyrophosphate; Water

References:
PMID 16678169, PMID 21173190, PMID 22409430, PMID 18238778, PMID 16460752, PMID 24549054, PMID 7772607, PMID 14702039, PMID 17974005